# Cardiolipin Biosynthesis CL(10:0/16:1(11Z)/20:0/26:1(9Z)) (PW005428)

Organism: Saccharomyces cerevisiae S288C
Source: YMDB

## Proteins
Probable 1-acyl-sn-glycerol-3-phosphate acyltransferase (SLC1, YDL052C, P33333); Glycerol-3-phosphate O-acyltransferase 1 (GPT1, YBL011W, P32784); Glycerol-3-phosphate O-acyltransferase 2 (GPT2, YKR067W, P36148); Lysophospholipid acyltransferase (ALE1, YOR175C, Q08548); CDP-diacylglycerol--glycerol-3-phosphate 3-phosphatidyltransferase (PGS1, YCL004W, P25578); Phosphatidate cytidylyltransferase (CDS1, YBR029C, P38221); Cardiolipin synthase (CRD1, YDL142C, Q07560); Lipase 5 (TGL5, YOR081C, Q12043); Lipase 4 (TGL4, YKR089C, P36165); Phosphatidylglycerophosphatase GEP4, mitochondrial (GEP4, YHR100C, P38812); Taz1p (N1NWI7); Cld1p (N1P9W4); Mitochondrial distribution and morphology protein 35 (MDM35, YKL053C-A, O60200); Mitochondrial distribution and morphology protein 10 (MDM10, YAL010C, P18409); Maintenance of mitochondrial morphology protein 1 (MMM1, YLL006W, P41800); Mitochondrial distribution and morphology protein 34 (MDM34, YGL219C, P53083); Phosphatidate cytidylyltransferase, mitochondrial (TAM41, YGR046W, P53230); Protein UPS1, mitochondrial (UPS1, YLR193C, Q05776); Lysophosphatidic acid:oleoyl-CoA acyltransferase 1 (LOA1, YPR139C, Q06508); Mitochondrial distribution and morphology protein 12 (MDM12, YOL009C, Q92328)

## Metabolites
Coenzyme A; Glycerol 3-phosphate; Pyrophosphate; LPA(16:0/0:0); Cytidine triphosphate; Palmityl-CoA; Dihydroxyacetone phosphate; Cytidine monophosphate; NADPH; NADP; hexadec-2-enoyl-CoA; palmitoyl-CoA; hydron; water; phosphate; PA(16:0/16:1(9Z)); CL(10:0/16:1(11Z)/20:0/26:1(9Z)); 1-MLCL(0:0/16:0/16:0/16:0); 2-MLCL(16:0/16:0/16:0/0:0); CDP-DG(10:0/16:1(11Z)); CDP-DG(20:0/26:1(9Z)); PA(10:0/16:1(11Z)); PGP(16:0/16:0); PG(16:0/16:0); Glycerone phosphate

## Reactions of these enzymes among the pathway's metabolites
1. PA(10:0/16:1(11Z)) + Hydrogen Ion + Cytidine triphosphate => Pyrophosphate + CDP-DG(10:0/16:1(11Z)); enzyme: Phosphatidate cytidylyltransferase (CDS1), Phosphatidate cytidylyltransferase, mitochondrial (TAM41)
2. CDP-DG(10:0/16:1(11Z)) + Glycerol 3-phosphate => PGP(16:0/16:0) + Hydrogen Ion + Cytidine monophosphate; enzyme: CDP-diacylglycerol--glycerol-3-phosphate 3-phosphatidyltransferase (PGS1)
3. PGP(16:0/16:0) + water => phosphate + PG(16:0/16:0); enzyme: Phosphatidylglycerophosphatase GEP4, mitochondrial (GEP4)
4. PG(16:0/16:0) + CDP-DG(20:0/26:1(9Z)) => Cytidine monophosphate + Hydrogen Ion + CL(10:0/16:1(11Z)/20:0/26:1(9Z)); enzyme: Cardiolipin synthase (CRD1)
5. CL(10:0/16:1(11Z)/20:0/26:1(9Z)) => 1-MLCL(0:0/16:0/16:0/16:0); enzyme: Cld1p (N1P9W4)
6. 2-MLCL(16:0/16:0/16:0/0:0) => CL(10:0/16:1(11Z)/20:0/26:1(9Z)); enzyme: Taz1p (N1NWI7)